One subsystem of KBase model GCF_001676765.1, a genome-scale metabolic model of Mesorhizobium loti NZP2037: 7 reactions and 16 genes.
The model file names no subsystems; reactions are grouped by the subsystem or pathway that their identifiers have in BiGG, VMH, KEGG or MetaCyc, so a group may be only a fragment of its pathway.

1. (S)-3-Hydroxybutanoyl-CoA:NADP+ oxidoreductase, EC 1.1.1.157
   NADP + (S)-3-Hydroxybutyryl-CoA <=> NADPH + H+ + Acetoacetyl-CoA  (cytosol)
   Genes: A9174_RS08075 and A9174_RS21015 and A9174_RS13430 and A9174_RS14045
   KEGG R01976

2. Catechol:oxygen 1,2-oxidoreductase(decyclizing), EC 1.13.11.1
   O2 + Catechol => 2 H+ + cis,cis-Muconate  (cytosol)
   Genes: A9174_RS15410 and A9174_RS15460
   KEGG R00817

3. Protocatechuate:oxygen 3,4-oxidoreductase (decyclizing), EC 1.13.11.3
   O2 + Protocatechuate => 2 H+ + 3-Carboxy-cis,cis-muconate  (cytosol)
   Genes: A9174_RS29595 or A9174_RS29600
   KEGG R01631

4. 2-Carboxy-2,5-dihydro-5-oxofuran-2-acetate lyase (decyclizing), EC 5.5.1.2
   4-Carboxymuconolactone <=> H+ + 3-Carboxy-cis,cis-muconate  (cytosol)
   Genes: A9174_RS29590
   KEGG R03307

5. 4-Carboxymuconolactone carboxy-lyase, EC 4.1.1.44
   H+ + 4-Carboxymuconolactone => CO2 + 3-oxoadipate-enol-lactone  (cytosol)
   Genes: A9174_RS29605 and A9174_RS15935
   KEGG R03470

6. 4-Carboxymethylbut-3-en-4-olide enol-lactonohydrolase, EC 3.1.1.24
   H2O + 3-oxoadipate-enol-lactone => H+ + 3-Oxoadipate  (cytosol)
   Genes: A9174_RS34750 and A9174_RS24235 and A9174_RS29610 and A9174_RS33780
   KEGG R02991

7. 4-oxalocrotonate tautomerase, EC 5.3.2.-, 5.3.2.6
   2-Hydroxymuconate => 4-Oxalocrotonate  (cytosol)
   Genes: A9174_RS04960
   KEGG R03966

Subsystem: Benzoate degradation